# Nicotinate and nicotinamide metabolism - Mesomycoplasma hyopneumoniae 168-L
KEGG pathway mhyl00760
Organism: Mesomycoplasma hyopneumoniae 168-L (Prokaryotes > Bacteria > Mycoplasmatota > Mesomycoplasma)
Genes are placed on KEGG's reference pathway by orthology. The organism may not use every step.
Class: Metabolism > Metabolism of cofactors and vitamins

Reactions
  Nicotinate D-ribonucleotide <=> Deamino-NAD+. ATP + Nicotinate D-ribonucleotide <=> Diphosphate + Deamino-NAD+ (R03005, EC 2.7.7.18). Catalysed by nicotinate-nucleotide adenylyltransferase: MHP168L_486.
  Deamino-NAD+ => NAD+. ATP + Deamino-NAD+ + Ammonia <=> AMP + Diphosphate + NAD+ (R00189, EC 6.3.1.5). Catalysed by NAD+ synthase: MHP168L_483.
  Nicotinate D-ribonucleotide <=> Nicotinate. Nicotinate D-ribonucleotide + Diphosphate + ADP + Orthophosphate <=> Nicotinate + 5-Phospho-alpha-D-ribose 1-diphosphate + ATP + H2O + H+ (R01724, EC 6.3.4.21). Catalysed by nicotinate phosphoribosyltransferase: MHP168L_404.
  Nicotinate D-ribonucleoside <=> Nicotinate. Nicotinate D-ribonucleoside + Orthophosphate <=> Nicotinate + alpha-D-Ribose 1-phosphate + H+ (R02295, EC 2.4.2.1). Catalysed by purine-nucleoside phosphorylase: MHP168L_087.
  Nicotinamide D-ribonucleotide <=> NAD+. ATP + Nicotinamide D-ribonucleotide <=> Diphosphate + NAD+ (R00137, EC 2.7.7.18). Catalysed by nicotinate-nucleotide adenylyltransferase: MHP168L_486.
  Nicotinamide-beta-riboside <=> Nicotinamide. Nicotinamide-beta-riboside + Orthophosphate <=> Nicotinamide + alpha-D-Ribose 1-phosphate (R02294, EC 2.4.2.1). Catalysed by purine-nucleoside phosphorylase: MHP168L_087.
